GCA_036503815.1 (dienerlab/2026_strain_course): reductive glycine pathway of autotrophic CO2 fixation
Organism: an organism or community that the file does not name
10 reactions and 9 genes.

reaction | equation | compartment | EC | gene rule | PMID
rxn00175_c0: Acetate:CoA ligase (AMP-forming) | ATP + CoA + Acetate → PPi + H+ + AMP + Acetyl-CoA | cytosol | 6.2.1.1 | AP027764_1_3479 or AP027764_1_4193 | -
rxn05938_c0: pyruvate ferredoxin oxidoreductase | H+ + CO2 + Acetyl-CoA + 2 Reducedferredoxin ⇌ Pyruvate + CoA + 2 Oxidizedferredoxin | cytosol | 1.2.7.1 | - | -
rxn00225_c0: ATP:acetate phosphotransferase | ATP + Acetate ⇌ ADP + Acetylphosphate | cytosol | 2.7.2.1 | AP027764_1_1356 or AP027764_1_1357 or AP027764_1_1497 or AP027764_1_2029 or AP027764_1_647 | -
rxn00226_c0: ATP:acetate adenylyltransferase | ATP + Acetate → PPi + Acetyl adenylate | cytosol | 6.2.1.1 | AP027764_1_3479 or AP027764_1_4193 | -
rxn00176_c0: acetyl adenylate:CoA acetyltransferase | CoA + Acetyl adenylate → H+ + AMP + Acetyl-CoA | cytosol | 6.2.1.1 | AP027764_1_3479 or AP027764_1_4193 | -
rxn00690_c0: Formate:tetrahydrofolate ligase (ADP-forming) | ATP + Formate + Tetrahydrofolate → Phosphate + ADP + 10-Formyltetrahydrofolate | cytosol | 6.3.4.3 | - | -
rxn01211_c0: 5,10-Methenyltetrahydrofolate 5-hydrolase(decyclizing) | H2O + 5-10-Methenyltetrahydrofolate ⇌ H+ + 10-Formyltetrahydrofolate | cytosol | 3.5.4.9 | AP027764_1_3278 | -
rxn00908_c0: glycine synthase | NAD + Glycine + Tetrahydrofolate → CO2 + NH3 + NADH + 5-10-Methylenetetrahydrofolate | cytosol | 1.4.1.27 | AP027764_1_863 | -
rxn00907_c0: 5,10-methylenetetrahydrofolate:NADP+ oxidoreductase | NADP + 5-10-Methylenetetrahydrofolate ⇌ NADPH + 5-10-Methenyltetrahydrofolate | cytosol | 1.5.1.5 | AP027764_1_3278 | -
rxn00985_c0: ATP:propanoate phosphotransferase | ATP + Propionate ⇌ ADP + Propionyl phosphate | cytosol | 2.7.2.15, 2.7.2.1 | AP027764_1_1356 or AP027764_1_1357 or AP027764_1_1497 or AP027764_1_2029 or AP027764_1_647 | -

Genes: AP027764_1_3479, AP027764_1_4193, AP027764_1_1356, AP027764_1_1357, AP027764_1_1497, AP027764_1_2029, AP027764_1_647, AP027764_1_3278, AP027764_1_863